A KEGG organism pathway
Organism: Borreliella burgdorferi JD1 (Prokaryotes > Bacteria > Spirochaetota > Borreliella)
Derived from the reference map by orthology, which does not show that the pathway is active here.
Only part of this genome's gene assignments is listed here.

Interactions and regulation (reference wiring, genes placed by orthology):
- Orthophosphate is linked to the complex of pstB + BbuJD1_0217 [pstA] + pstC (relation type not given).
- Spermidine/Putrescine is linked to potA (relation type not given).
- Lipoprotein is linked to BbuJD1_0080 [lolD] (relation type not given).
- Oligopeptide is linked to the complex of BbuJD1_0332 [oppB] + BbuJD1_0329 [oppA] (relation type not given).
- Adenosine/Inosine/Uridine is linked to rbsA (relation type not given).

Genes:
- pstB (BbuJD1_0218): phosphate transport system ATP-binding protein [K02036; EC 7.3.2.1]
- pstC (BbuJD1_0216): phosphate transport system permease protein [K02037]
- BbuJD1_0217: phosphate ABC transporter, permease protein [K02038]
- BbuJD1_0080: ABC transporter, ATP-binding protein [K09810; EC 7.6.2.-]
- potA (BbuJD1_0642): spermidine/putrescine transport system ATP-binding protein [K11072; EC 7.6.2.11]
- BbuJD1_0329: bacterial extracellular solute-binding protein, family 5 [K15580]
- BbuJD1_0332: ABC transporter, permease protein [K15581]
- rbsA (BbuJD1_0677): general nucleoside transport system ATP-binding protein [K23537]

Name of this pathway: ABC transporters - Borreliella burgdorferi JD1
KEGG pathway bbj02010
Class: Environmental Information Processing > Membrane transport
